One subsystem of AGORA2 Comamonas testosteroni ATCC 11996, a genome-scale metabolic model of Comamonas testosteroni ATCC 11996, version 2.01: 16 reactions and 15 genes.

reaction | equation | compartment | EC | gene rule | PMID
L-aspartate oxidase | L-aspartate + H2O + O2 -> Hydrogen peroxide + Ammonium + Oxaloacetate | cytosol | 1.4.3.16 | CTATCC11996_RS03980 | -
L-aspartate oxidase | L-aspartate + Fumarate -> H+ + Iminoaspartate + Succinate | cytosol | 1.4.3.16 | - | -
quinolinate synthase | Dihydroxyacetone phosphate + Iminoaspartate -> 2 H2O + phosphate + quinolinate(2-) | cytosol | 4.1.99.- | CTATCC11996_RS03985 | -
Nicotinate-Nucleotide Diphosphorylase (Carboxylating) | 2 H+ + 5-Phospho-alpha-D-ribose 1-diphosphate + quinolinate(2-) -> CO2 + Nicotinate D-ribonucleotide + Diphosphate | cytosol | 2.4.2.19 | CTATCC11996_RS09040 | -
Nicotinate-Nucleotide Adenylyltransferase | ATP + H+ + Nicotinate D-ribonucleotide -> Deamino-NAD+ + Diphosphate | cytosol | 2.7.7.1, 2.7.7.18 | - | -
NAD synthase (nh3) | ATP + Deamino-NAD+ + Ammonium -> AMP + H+ + NAD+ + Diphosphate | cytosol | 6.3.1.5, 6.3.5.1 | CTATCC11996_RS06225 or CTATCC11996_RS22380 | -
NAD Synthase (Glutamine-Hydrolysing) | ATP + Deamino-NAD+ + L-glutamine + H2O -> AMP + L-glutamate + H+ + NAD+ + Diphosphate | cytosol | 6.3.5.1 | CTATCC11996_RS06225 or CTATCC11996_RS22380 | -
Nicotinate-nucleotide dimethylbenzimidazole phosphoribosyltransferase | 5,6-Dimethylbenzimidazole + Nicotinate D-ribonucleotide -> N1-(5-Phospho-alpha-D-ribosyl)-5,6-dimethylbenzimidazole + H+ + Nicotinate | cytosol | 2.4.2.21 | CTATCC11996_RS20665 | -
NAPRTase | H+ + Nicotinate + 5-Phospho-alpha-D-ribose 1-diphosphate -> Nicotinate D-ribonucleotide + Diphosphate | cytosol | 2.4.2.11 | CTATCC11996_RS13435 or CTATCC11996_RS06220 | -
Nicotinate D-Ribonucleotide Phosphohydrolase | H2O + Nicotinate D-ribonucleotide -> Nicotinate D-ribonucleoside + phosphate | cytosol | 3.1.3.-, 3.1.3.5 | CTATCC11996_RS06395 or CTATCC11996_RS11490 | -
L-aspartate oxidase | L-aspartate + O2 -> Hydrogen peroxide + H+ + Iminoaspartate | cytosol | 1.4.3.16 | CTATCC11996_RS03980 | -
NAD Kinase | ATP + NAD+ -> ADP + H+ + NADP+ | cytosol | 2.7.1.23 | CTATCC11996_RS05320 | -
NAD kinase (dTTP) | dTTP + NAD+ -> dTDP + H+ + NADP+ | cytosol | 2.7.1.23 | CTATCC11996_RS05320 | -
nicotinamide-nucleotide adenylyltransferase | ATP + H+ + NMN -> NAD+ + Diphosphate | cytosol | 2.7.7.1, 2.7.7.18 | CTATCC11996_RS06230 | -
nicotinamidase | H2O + Nicotinamide -> Nicotinate + Ammonium | cytosol | 3.5.1.19 | CTATCC11996_RS06215 | -
NAD(P) transhydrogenase (B-specific) | NAD+ + NADPH <-> NADH + NADP+ | cytosol | 1.6.1.1 | CTATCC11996_RS07140 or CTATCC11996_RS07145 | -

Genes: CTATCC11996_RS03980, CTATCC11996_RS05320, CTATCC11996_RS06225, CTATCC11996_RS22380, CTATCC11996_RS13435, CTATCC11996_RS06220, CTATCC11996_RS06230, CTATCC11996_RS06215, CTATCC11996_RS20665, CTATCC11996_RS09040, CTATCC11996_RS06395, CTATCC11996_RS11490, CTATCC11996_RS03985, CTATCC11996_RS07140, CTATCC11996_RS07145

Subsystem: NAD metabolism